bsubtilis (hollowjellyfish0405/GEM-Analysis-gapseq-AlphaGEM-Zebrafish): guanosine nucleotides degradation III
Organism: an organism or community that the file does not name
29 reactions and 8 genes.

1. Adenosine 5'-monophosphate phosphohydrolase (rxn00132_c0), EC 3.1.3.5
   H2O + AMP -> Phosphate + Adenosine  (cytosol)
   Genes: sp_O34313_O34313
   KEGG R00183; MetaNetX MNXR102037

2. Adenosine:phosphate alpha-D-ribosyltransferase (rxn01138_c0), EC 2.4.2.1
   Phosphate + Adenosine <-> Adenine + Ribose 1-phosphate  (cytosol)
   Genes: sp_O31726_O31726 or sp_O34925_O34925 or sp_P46354_P46354
   KEGG R01561; MetaNetX MNXR103343

3. Deoxyadenosine:orthophosphate ribosyltransferase (rxn01859_c0), EC 2.4.2.1
   Phosphate + Deoxyadenosine <-> Adenine + deoxyribose-1-phosphate  (cytosol)
   Genes: sp_O31726_O31726 or sp_O34925_O34925 or sp_P46354_P46354
   KEGG R02557; MetaNetX MNXR103344

4. Deoxyguanosine:orthophosphate ribosyltransferase (rxn01446_c0), EC 2.4.2.2, 2.4.2.4
   Phosphate + Deoxyguanosine <-> Guanine + deoxyribose-1-phosphate  (cytosol)
   Genes: sp_O31726_O31726 or sp_O34925_O34925 or sp_P39142_P39142 or sp_P46354_P46354
   KEGG R01969; MetaNetX MNXR103346

5. Guanine aminohydrolase (rxn01225_c0), EC 3.5.4.3
   H2O + H+ + Guanine -> NH3 + XAN  (cytosol)
   Genes: sp_O34598_O34598
   KEGG R01676; MetaNetX MNXR100464

6. hypoxanthine:NAD+ oxidoreductase (rxn01297_c0), EC 1.17.1.4, 1.1.1.204
   H2O + NAD + HYXN <-> H+ + NADH + XAN  (cytosol)
   Genes: sp_O32144_O32144 and sp_O32147_O32147
   KEGG R01768; MetaNetX MNXR100747

7. xanthine:NAD+ oxidoreductase (rxn01522_c0), EC 1.17.1.4, 1.1.1.204
   H2O + NAD + XAN <-> H+ + NADH + Urate  (cytosol)
   Genes: sp_O32144_O32144 and sp_O32147_O32147
   KEGG R02103; MetaNetX MNXR105225

8. guanosine:phosphate alpha-D-ribosyltransferase (rxn01548_c0), EC 2.4.2.1
   Phosphate + Guanosine <-> Ribose 1-phosphate + Guanine  (cytosol)
   Genes: sp_O31726_O31726 or sp_O34925_O34925 or sp_P46354_P46354
   KEGG R02147; MetaNetX MNXR103345

9. inosine:phosphate alpha-D-ribosyltransferase (rxn01358_c0), EC 2.4.2.1
   Phosphate + Inosine <-> Ribose 1-phosphate + HYXN  (cytosol)
   Genes: sp_O31726_O31726 or sp_O34925_O34925 or sp_P46354_P46354
   KEGG R01863; MetaNetX MNXR103347

10. Deoxyinosine:orthophosphate ribosyltransferase (rxn01985_c0), EC 2.4.2.2, 2.4.2.4
   Phosphate + Deoxyinosine <-> HYXN + deoxyribose-1-phosphate  (cytosol)
   Genes: sp_O31726_O31726 or sp_O34925_O34925 or sp_P39142_P39142 or sp_P46354_P46354
   KEGG R02748; MetaNetX MNXR103348

11. deoxyuridine:orthophosphate 2-deoxy-D-ribosyltransferase (rxn01799_c0), EC 2.4.2.2, 2.4.2.4
   Phosphate + Deoxyuridine <-> Uracil + deoxyribose-1-phosphate  (cytosol)
   Genes: sp_O31726_O31726 or sp_O34925_O34925 or sp_P39142_P39142 or sp_P46354_P46354
   KEGG R02484; MetaNetX MNXR97818

12. purine-nucleoside:phosphate ribosyltransferase (rxn01684_c0), EC 2.4.2.1
   Phosphate + Nebularine <-> Ribose 1-phosphate + Purine  (cytosol)
   Genes: sp_O31726_O31726 or sp_O34925_O34925 or sp_P46354_P46354
   KEGG R08368; MetaNetX MNXR103350

13. Cytidine-5'-monophosphate phosphohydrolase (rxn00363_c0), EC 3.1.3.5
   H2O + CMP -> Phosphate + Cytidine  (cytosol)
   Genes: sp_O34313_O34313
   KEGG R00511; MetaNetX MNXR102034

14. Uridine 5'-monophosphate phosphohydrolase (rxn00708_c0), EC 3.1.3.5
   H2O + UMP -> Phosphate + Uridine  (cytosol)
   Genes: sp_O34313_O34313
   KEGG R00963; MetaNetX MNXR102032

15. Inosine 5'-monophosphate phosphohydrolase (rxn00831_c0), EC 3.1.3.5
   H2O + IMP -> Phosphate + Inosine  (cytosol)
   Genes: sp_O34313_O34313
   KEGG R01126; MetaNetX MNXR102030

16. Guanosine 5'-monophosphate phosphohydrolase (rxn00913_c0), EC 3.1.3.5
   H2O + GMP -> Phosphate + Guanosine  (cytosol)
   Genes: sp_O34313_O34313
   KEGG R01227; MetaNetX MNXR100381

17. Thymidylate 5'-phosphohydrolase (rxn01145_c0), EC 3.1.3.5
   H2O + dTMP -> Phosphate + Thymidine  (cytosol)
   Genes: sp_O34313_O34313
   KEGG R01569; MetaNetX MNXR102035

18. 2'-Deoxycytidine 5'-monophosphate phosphohydrolase (rxn01218_c0), EC 3.1.3.5
   H2O + dCMP -> Phosphate + Deoxycytidine  (cytosol)
   Genes: sp_O34313_O34313
   KEGG R01664; MetaNetX MNXR102033

19. 2'-Deoxyguanosine 5'-monophosphate phosphohydrolase (rxn01445_c0), EC 3.1.3.5
   H2O + dGMP -> Phosphate + Deoxyguanosine  (cytosol)
   Genes: sp_O34313_O34313
   KEGG R01968; MetaNetX MNXR102038

20. 2'-Deoxyadenosine 5'-monophosphate phosphohydrolase (rxn01507_c0), EC 3.1.3.5
   H2O + dAMP -> Phosphate + Deoxyadenosine  (cytosol)
   Genes: sp_O34313_O34313
   KEGG R02088; MetaNetX MNXR102036

21. 2'-Deoxyuridine 5'-monophosphate phosphohydrolase (rxn01521_c0), EC 3.1.3.5
   H2O + dUMP -> Phosphate + Deoxyuridine  (cytosol)
   Genes: sp_O34313_O34313
   KEGG R02102; MetaNetX MNXR102028

22. Nicotinamide ribonucleotide phosphohydrolase (rxn01670_c0), EC 3.1.3.5
   H2O + Nicotinamide ribonucleotide -> Phosphate + N-Ribosylnicotinamide  (cytosol)
   Genes: sp_O34313_O34313
   KEGG R02323; MetaNetX MNXR101970

23. N-Ribosylnicotinamide:orthophosphate ribosyltransferase (rxn01646_c0), EC 2.4.2.1
   Phosphate + N-Ribosylnicotinamide -> H+ + Nicotinamide + Ribose 1-phosphate  (cytosol)
   Genes: sp_O31726_O31726 or sp_O34925_O34925 or sp_P46354_P46354
   KEGG R02294; MetaNetX MNXR103048

24. Xanthosine 5'-phosphate phosphohydrolase (rxn01961_c0), EC 3.1.3.5
   H2O + XMP -> Phosphate + Xanthosine  (cytosol)
   Genes: sp_O34313_O34313
   KEGG R02719; MetaNetX MNXR102029

25. Xanthosine:orthophosphate ribosyltransferase (rxn01649_c0), EC 2.4.2.1
   Phosphate + Xanthosine -> Ribose 1-phosphate + XAN  (cytosol)
   Genes: sp_O31726_O31726 or sp_O34925_O34925 or sp_P46354_P46354
   KEGG R02297; MetaNetX MNXR103349

26. Nicotinate D-ribonucleotide phosphohydrolase (rxn02400_c0), EC 3.1.3.5
   H2O + Nicotinate ribonucleotide -> Phosphate + Nicotinate D-ribonucleoside  (cytosol)
   Genes: sp_O34313_O34313
   KEGG R03346; MetaNetX MNXR102027

27. Nicotinate D-ribonucleoside:orthophosphate ribosyltransferase (rxn01647_c0), EC 2.4.2.1
   Phosphate + Nicotinate D-ribonucleoside -> H+ + Ribose 1-phosphate + Niacin  (cytosol)
   Genes: sp_O31726_O31726 or sp_O34925_O34925 or sp_P46354_P46354
   KEGG R02295; MetaNetX MNXR102011

28. 5'-ribonucleotide phosphohydrolase (rxn05050_c0), EC 3.1.3.5
   H2O + 5'-Ribonucleotide -> Phosphate + H+ + Ribonucleoside  (cytosol)
   Genes: sp_O34313_O34313
   KEGG R07297; MetaNetX MNXR110972

29. 5'-nucleotidase (dIMP) (rxn09010_c0), EC 3.1.3.5
   H2O + dIMP -> Phosphate + Deoxyinosine  (cytosol)
   Genes: sp_O34313_O34313